One subsystem of BiGGr 562_33717, a genome-scale metabolic model of Escherichia coli (genome 562.33717): 7 reactions and 10 genes.
The model file names no subsystems; reactions are grouped by the subsystem or pathway that their identifiers have in BiGG, VMH, KEGG or MetaCyc, so a group may be only a fragment of its pathway.

reaction | equation | compartment | EC | gene rule | PMID
Isocitrate lyase | isocitrate(3-) => glyoxylate + succinate(2-) | cytosol | 4.1.3.1 | GPCPAJDF_04116 | -
malate synthase | acetyl-CoA(4-) + glyoxylate + H2O => coenzyme A(4-) + hydron + (S)-malate(2-) | cytosol | 2.3.3.9 | GPCPAJDF_04117 or GPCPAJDF_00773 | -
malic enzyme (NAD) | (S)-malate(2-) + NAD(1-) => CO2 + NADH(2-) + pyruvate | cytosol | 1.1.1.38, 1.1.1.39 | GPCPAJDF_02265 | -
malic enzyme (NADP) | (S)-malate(2-) + NADP(3-) => CO2 + NADPH(4-) + pyruvate | cytosol | 1.1.1.40 | GPCPAJDF_01279 | -
inorganic triphosphatase | H2O + triphosphate(4-) => hydron + phosphate + diphosphate(3-) | cytosol | 3.6.1.25 | GPCPAJDF_01238 or GPCPAJDF_01001 or GPCPAJDF_00697 | -
phosphoenolpyruvate carboxykinase | ATP(4-) + oxaloacetate(2-) => ADP(3-) + CO2 + phosphonatoenolpyruvate | cytosol | 4.1.1.49 | GPCPAJDF_00348 | -
phosphoenolpyruvate carboxylase | CO2 + H2O + phosphonatoenolpyruvate => hydron + oxaloacetate(2-) + phosphate | cytosol | 4.1.1.31 | GPCPAJDF_04176 | -

Subsystem: Anaplerotic Reactions